One subsystem of SA_300T_an (abzuniga22/gem3), a genome-scale metabolic model of an organism or community that the file does not name: 49 reactions and 32 genes.
The model file names no subsystems; reactions are grouped by the subsystem or pathway that their identifiers have in BiGG, VMH, KEGG or MetaCyc, so a group may be only a fragment of its pathway.

- ATP + 2 D-Alanine <-> H+ + Phosphate + ADP + D-Alanyl-D-alanine in the cytosol. D-alanine-D-alanine ligase (reversible) (EC 6.3.2.4), encoded by USA300HOU_2078.
- ATP + D-Alanyl-D-alanine + UDP-N-acetylmuramoyl-L-alanyl-D-gamma-glutamyl-meso-2,6-diaminopimelate -> H+ + Phosphate + ADP + UDP-N-acetylmuramoyl-L-alanyl-D-glutamyl-meso-2,6-diaminopimeloyl-D-alanyl-D-alanine in the cytosol. UDP-N-acetylmuramoyl-L-alanyl-D-glutamyl-meso-2,6-diaminopimeloyl-D-alanyl-D-alanine synthetase (EC 6.3.2.10), encoded by USA300HOU_2077.
- Undecaprenyl phosphate + UDP-N-acetylmuramoyl-L-alanyl-D-glutamyl-meso-2,6-diaminopimeloyl-D-alanyl-D-alanine -> Undecaprenyl-diphospho-N-acetylmuramoyl-L-alanyl-D-glutamyl-meso-2,6-diaminopimeloyl-D-alanyl-D-alanine + UMP in the cytosol. phospho-N-acetylmuramoyl-pentapeptide-transferase (meso-2,6-diaminopimelate) (EC 2.7.8.13), encoded by USA300HOU_1122.
- Undecaprenyl-diphospho-N-acetylmuramoyl-L-alanyl-D-glutamyl-meso-2,6-diaminopimeloyl-D-alanyl-D-alanine + UDP-N-acetyl-D-glucosamine -> UDP + Undecaprenyl-diphospho-N-acetylmuramoyl-(N-acetylglucosamine)-L-ala-D-glu-meso-2,6-diaminopimeloyl-D-ala-D-ala in the cytosol. UDP-N-acetylglucosamine-N-acetylmuramyl-(pentapeptide)pyrophosphoryl-undecaprenol N-acetylglucosamine transferase (EC 2.4.1.227), encoded by USA300HOU_1355.
- NADP+ + (R)-3-Hydroxyhexanoyl-[acyl-carrier protein] <-> H+ + NADPH + 3-Oxohexanoyl-[acyl-carrier protein] in the cytosol. 3-oxoacyl-[acyl-carrier-protein] reductase (n-C6:0) (EC 1.1.1.100, 2.3.1.-, 2.3.1.85), encoded by USA300HOU_1212 or USA300HOU_1167.
- NADP+ + (R)-3-Hydroxydodecanoyl-[acyl-carrier protein] <-> H+ + NADPH + 3-oxododecanoyl-acp in the cytosol. 3-oxoacyl-[acyl-carrier-protein] reductase (n-C12:0) (EC 1.1.1.100, 2.3.1.-, 2.3.1.85), encoded by USA300HOU_1212 or USA300HOU_1167.
- D-Glucosamine 1-phosphate <-> D-Glucosamine 6-phosphate in the cytosol. phosphoglucosamine mutase (EC 5.4.2.10), encoded by USA300HOU_2151.
- H2O + Undecaprenyl diphosphate -> H+ + Phosphate + Undecaprenyl phosphate in the cytosol. undecaprenyl-diphosphatase (periplasm), encoded by USA300HOU_0706.
- Undecaprenyl phosphate + UDP-N-acetyl-D-glucosamine -> UMP + Undecaprenyl diphospho N-acetyl-glucosamine in the cytosol. UDP-N-acetylglucosamine:undecaprenylphosphate N-acetylglucosamine -1-phosphate transferase, encoded by USA300HOU_0774.
- H2O + 1D-myo-Inositol 1-phosphate -> H+ + Phosphate + myo-Inositol in the cytosol. myo-inositol 1-phosphatase (EC 3.1.3.25), encoded by SA451516_1109.
- NADP+ + R-3-hydroxypalmitoyl-acyl-carrierprotein- <-> H+ + NADPH + 3-oxohexadecanoyl-acp in the cytosol. 3-oxoacyl-[acyl-carrier-protein] reductase (n-C16:0) (EC 1.1.1.100, 2.3.1.-, 2.3.1.85), encoded by USA300HOU_1212 or USA300HOU_1167.
- NADP+ + (R)-3-Hydroxydecanoyl-[acyl-carrier protein] <-> H+ + NADPH + 3-Oxodecanoyl-[acyl-carrier protein] in the cytosol. 3-oxoacyl-[acyl-carrier-protein] reductase (n-C10:0) (EC 1.1.1.100, 2.3.1.-, 2.3.1.85), encoded by USA300HOU_1212 or USA300HOU_1167.
- (R)-3-Hydroxydodecanoyl-[acyl-carrier protein] -> H2O + trans-Dodec-2-enoyl-[acyl-carrier protein] in the cytosol. 3-hydroxyacyl-[acyl-carrier-protein] dehydratase (n-C12:0) (EC 2.3.1.-, 2.3.1.85, 2.3.1.86), encoded by USA300HOU_2089.
- H+ + NADH + trans-Dodec-2-enoyl-[acyl-carrier protein] -> NAD+ + Dodecanoyl-ACP (n-C12:0ACP) in the cytosol. enoyl-[acyl-carrier-protein] reductase (NADH) (n-C12:0) (EC 2.3.1.-), encoded by USA300HOU_0969.
- H+ + Malonyl-[acyl-carrier protein] + Dodecanoyl-ACP (n-C12:0ACP) -> CO2 + acyl carrier protein + 3-Oxotetradecanoyl-[acyl-carrier protein] in the cytosol. 3-oxoacyl-[acyl-carrier-protein] synthase (n-C14:0) (EC 2.3.1.86), encoded by USA300HOU_0942.
- NADP+ + (R)-3-Hydroxytetradecanoyl-[acyl-carrier protein] <-> H+ + NADPH + 3-Oxotetradecanoyl-[acyl-carrier protein] in the cytosol. 3-oxoacyl-[acyl-carrier-protein] reductase (n-C14:0) (EC 1.1.1.100, 2.3.1.-, 2.3.1.85), encoded by USA300HOU_1212 or USA300HOU_1167.
- 2 H+ + NADPH + Malonyl-[acyl-carrier protein] + Dodecanoyl-ACP (n-C12:0ACP) -> NADP+ + CO2 + acyl carrier protein + (R)-3-Hydroxytetradecanoyl-[acyl-carrier protein] in the cytosol. 3-hydroxy-myristoyl-ACP synthesis, encoded by fabG and (FabH and USA300HOU_0942).
- (R)-3-Hydroxytetradecanoyl-[acyl-carrier protein] -> H2O + trans-Tetradec-2-enoyl-[acyl-carrier protein] in the cytosol. 3-hydroxyacyl-[acyl-carrier-protein] dehydratase (n-C14:0) (EC 2.3.1.-, 2.3.1.85, 2.3.1.86), encoded by USA300HOU_2089.
- H+ + NADH + trans-Tetradec-2-enoyl-[acyl-carrier protein] -> NAD+ + Myristoyl-ACP (n-C14:0ACP) in the cytosol. enoyl-[acyl-carrier-protein] reductase (NADH) (n-C14:0) (EC 2.3.1.-), encoded by USA300HOU_0969.
- H+ + Malonyl-[acyl-carrier protein] + Myristoyl-ACP (n-C14:0ACP) -> CO2 + acyl carrier protein + 3-oxohexadecanoyl-acp in the cytosol. 3-oxoacyl-[acyl-carrier-protein] synthase (n-C16:0) (EC 2.3.1.86), encoded by USA300HOU_0941 and USA300HOU_0942.
- (R)-3-Hydroxydecanoyl-[acyl-carrier protein] -> H2O + trans-Dec-2-enoyl-[acyl-carrier protein] in the cytosol. 3-hydroxyacyl-[acyl-carrier-protein] dehydratase (n-C10:0) (EC 2.3.1.-, 2.3.1.85, 2.3.1.86), encoded by USA300HOU_2089.
- H+ + NADH + trans-Dec-2-enoyl-[acyl-carrier protein] -> NAD+ + Decanoyl-ACP (n-C10:0ACP) in the cytosol. enoyl-[acyl-carrier-protein] reductase (NADH) (n-C10:0) (EC 2.3.1.-), encoded by USA300HOU_0969.
- H+ + Malonyl-[acyl-carrier protein] + Decanoyl-ACP (n-C10:0ACP) -> CO2 + acyl carrier protein + 3-oxododecanoyl-acp in the cytosol. 3-oxoacyl-[acyl-carrier-protein] synthase (n-C12:0) (EC 2.3.1.86), encoded by USA300HOU_0941 and USA300HOU_0942.
- H+ + NADH + But-2-enoyl-[acyl-carrier protein] -> NAD+ + Butyryl-ACP (n-C4:0ACP) in the cytosol. enoyl-[acyl-carrier-protein] reductase (NADH) (n-C4:0) (EC 2.3.1.-), encoded by USA300HOU_0969.
- H+ + Malonyl-[acyl-carrier protein] + Butyryl-ACP (n-C4:0ACP) -> CO2 + acyl carrier protein + 3-Oxohexanoyl-[acyl-carrier protein] in the cytosol. 3-oxoacyl-[acyl-carrier-protein] synthase (n-C6:0) (EC 2.3.1.86), encoded by USA300HOU_0941 and USA300HOU_0942.
- (R)-3-Hydroxyhexanoyl-[acyl-carrier protein] -> H2O + trans-Hex-2-enoyl-[acyl-carrier protein] in the cytosol. 3-hydroxyacyl-[acyl-carrier-protein] dehydratase (n-C6:0) (EC 2.3.1.-, 2.3.1.85, 2.3.1.86), encoded by USA300HOU_2089.
- H+ + NADH + trans-Hex-2-enoyl-[acyl-carrier protein] -> NAD+ + Hexanoyl-ACP (n-C6:0ACP) in the cytosol. enoyl-[acyl-carrier-protein] reductase (NADH) (n-C6:0) (EC 2.3.1.-), encoded by USA300HOU_0969.
- H+ + Malonyl-[acyl-carrier protein] + Hexanoyl-ACP (n-C6:0ACP) -> CO2 + acyl carrier protein + 3-oxooctanoyl-acp in the cytosol. 3-oxoacyl-[acyl-carrier-protein] synthase (n-C8:0) (EC 2.3.1.86), encoded by USA300HOU_0941 and USA300HOU_0942.
- NADP+ + R-3-Hydroxyoctanoyl-acyl-carrier_protein <-> H+ + NADPH + 3-oxooctanoyl-acp in the cytosol. 3-oxoacyl-[acyl-carrier-protein] reductase (n-C8:0) (EC 1.1.1.100, 2.3.1.-, 2.3.1.85), encoded by USA300HOU_1212 or USA300HOU_1167.
- R-3-hydroxypalmitoyl-acyl-carrierprotein- -> H2O + trans-Hexadec-2-enoyl-[acyl-carrier protein] in the cytosol. 3-hydroxyacyl-[acyl-carrier-protein] dehydratase (n-C16:0) (EC 2.3.1.-, 2.3.1.85, 2.3.1.86), encoded by USA300HOU_2089.
- R-3-Hydroxyoctanoyl-acyl-carrier_protein -> H2O + trans-Oct-2-enoyl-[acyl-carrier protein] in the cytosol. 3-hydroxyacyl-[acyl-carrier-protein] dehydratase (n-C8:0) (EC 2.3.1.-, 2.3.1.85, 2.3.1.86), encoded by USA300HOU_2089.
- H+ + NADH + trans-Oct-2-enoyl-[acyl-carrier protein] -> NAD+ + Octanoyl-ACP (n-C8:0ACP) in the cytosol. enoyl-[acyl-carrier-protein] reductase (NADH) (n-C8:0) (EC 2.3.1.-), encoded by USA300HOU_0969.
- H+ + Malonyl-[acyl-carrier protein] + Octanoyl-ACP (n-C8:0ACP) -> CO2 + acyl carrier protein + 3-Oxodecanoyl-[acyl-carrier protein] in the cytosol. 3-oxoacyl-[acyl-carrier-protein] synthase (n-C10:0) (EC 2.3.1.86), encoded by USA300HOU_0941 and USA300HOU_0942.
- H2O + 0.02 phosphatidate (Saureus) -> Phosphate + 0.02 1,2-Daicylglycerol (Saureus) in the cytosol. Phosphatidate phosphatase, no gene assigned.
- ADP-D-glycero-D-manno-heptose -> ADP-L-glycero-D-manno-heptose in the cytosol. ADP-D-glycero-D-manno-heptose epimerase (EC 5.1.3.20), encoded by USA300HOU_0140.
- H+ + UTP + D-Glucose 1-phosphate -> Diphosphate + UDPglucose in the cytosol. UTP-glucose-1-phosphate uridylyltransferase (irreversible) (EC 2.7.7.64, 2.7.7.9), encoded by USA300HOU_2489.
- L-Glutamine + D-Fructose 6-phosphate -> L-Glutamate + D-Glucosamine 6-phosphate in the cytosol. glutamine-fructose-6-phosphate transaminase (EC 2.6.1.16), encoded by USA300HOU_2145.
- L-Glutamate <-> D-Glutamate in the cytosol. glutamate racemase (EC 5.1.1.3), encoded by USA300HOU_1086.
- D-Glutamate + ATP + UDP-N-acetylmuramoyl-L-alanine -> H+ + Phosphate + ADP + UDP-N-acetylmuramoyl-L-alanyl-D-glutamate in the cytosol. UDP-N-acetylmuramoyl-L-alanyl-D-glutamate synthetase (EC 6.3.2.9), encoded by USA300HOU_1123.
- ATP + meso-2,6-Diaminoheptanedioate + UDP-N-acetylmuramoyl-L-alanyl-D-glutamate -> H+ + Phosphate + ADP + UDP-N-acetylmuramoyl-L-alanyl-D-gamma-glutamyl-meso-2,6-diaminopimelate in the cytosol. UDP-N-acetylmuramoyl-L-alanyl-D-glutamyl-meso-2,6-diaminopimelate synthetase (EC 6.3.2.13), encoded by USA300HOU_0976 and USA300HOU_1890.
- ADPglucose -> H+ + ADP + Glycogen in the cytosol. glycogen synthase (ADPGlc) (EC 2.4.1.21), encoded by USA300HOU_1396.
- H+ + Malonyl-[acyl-carrier protein] + Acetyl-CoA -> CO2 + CoA + Acetoacetyl-ACP in the cytosol. beta-ketoacyl-ACP synthase (2) (EC 2.3.1.180), encoded by FabH and USA300HOU_0942.
- H+ + Malonyl-[acyl-carrier protein] -> CO2 + Acetyl-ACP in the cytosol. Malonyl-ACP decarboxylase (EC 2.3.1, 4.1.1.87), encoded by USA300HOU_0942.
- Acetyl-CoA + D-Glucosamine 1-phosphate -> H+ + CoA + N-Acetyl-D-glucosamine 1-phosphate in the cytosol. glucosamine-1-phosphate N-acetyltransferase (EC 2.3.1.157, 2.3.1.4), encoded by gcaD.
- UTP + N-Acetyl-D-glucosamine 1-phosphate -> Diphosphate + UDP-N-acetyl-D-glucosamine in the cytosol. UDP-N-acetylglucosamine diphosphorylase (EC 2.7.7.23), encoded by SA451516_535 or USA300HOU_2162.
- UDP-N-acetyl-D-glucosamine <-> UDP-N-acetyl-D-mannosamine in the cytosol. UDP-N-acetylglucosamine 2-epimerase (EC 5.1.3.14), encoded by USA300HOU_2101.
- UDP-N-acetyl-D-glucosamine + Phosphoenolpyruvate -> H+ + Phosphate + UDP-N-acetyl-3-O-(1-carboxyvinyl)-D-glucosamine in the cytosol. UDP-N-acetylglucosamine 1-carboxyvinyltransferase (EC 2.5.1.7), encoded by USA300HOU_2090 or USA300HOU_2112.
- H+ + NADPH + UDP-N-acetyl-3-O-(1-carboxyvinyl)-D-glucosamine -> NADP+ + UDP-N-acetylmuramate in the cytosol. UDP-N-acetylenolpyruvoylglucosamine reductase (EC 1.3.1.98), encoded by USA300HOU_0764.
- ATP + L-Alanine + UDP-N-acetylmuramate -> H+ + Phosphate + ADP + UDP-N-acetylmuramoyl-L-alanine in the cytosol. UDP-N-acetylmuramoyl-L-alanine synthetase (EC 6.3.2.8), encoded by USA300HOU_1730.

Genes: USA300HOU_1086, USA300HOU_2078, USA300HOU_0942, USA300HOU_1355, USA300HOU_0941, USA300HOU_0969, USA300HOU_1212, USA300HOU_1167, USA300HOU_2101, USA300HOU_0764, SA451516_535, USA300HOU_2162, USA300HOU_2151, USA300HOU_0706, SA451516_1109, USA300HOU_2077, USA300HOU_2089, USA300HOU_2090, USA300HOU_2112, USA300HOU_0774, USA300HOU_0976, USA300HOU_1890, USA300HOU_1730, USA300HOU_1122, USA300HOU_1123, USA300HOU_0140, USA300HOU_2489, USA300HOU_2145, USA300HOU_1396, FabH, fabG, gcaD

Subsystem: Cell Envelope Biosynthesis